One subsystem of filtered-Reactions.tbl (DriesClose/Validation-PaRMMoSaHN), a genome-scale metabolic model of an organism or community that the file does not name: 8 reactions and 3 genes.

- ATP + L-Glutamate + 10-Formyltetrahydrofolate → H+ + ADP + Phosphate + 10-Formyl-THF-L-glutamate in the cytosol. 10-Formyltetrahydrofolate:L-glutamate ligase (ADP-forming) (EC 6.3.2.12), encoded by KMAKEL_01625 or KMAKEL_14475.
- ATP + L-Glutamate + Dihydropteroate → H+ + ADP + Phosphate + Dihydrofolate in the cytosol. 7,8-dihydropteroate:L-glutamate ligase (ADP-forming) (EC 6.3.2.12), encoded by KMAKEL_01625 or KMAKEL_14475.
- NAD + Tetrahydrofolate ⇌ H+ + NADH + Dihydrofolate in the cytosol. 5,6,7,8-Tetrahydrofolate:NAD+ oxidoreductase (EC 1.5.1.3, 1.5.1.4), encoded by KMAKEL_18645.
- NADP + Tetrahydrofolate ⇌ H+ + NADPH + Dihydrofolate in the cytosol. 5,6,7,8-Tetrahydrofolate:NADP+ oxidoreductase (EC 1.5.1.3, 1.5.1.4), encoded by KMAKEL_18645.
- NAD + Dihydrofolate ⇌ H+ + NADH + Folate in the cytosol. Dihydrofolate:NAD+ oxidoreductase (EC 1.5.1.3, 1.5.1.4), encoded by KMAKEL_18645.
- H+ + NADPH + Folate → NADP + Dihydrofolate in the cytosol. Dihydrofolate:NADP+ oxidoreductase (EC 1.5.1.3, 1.5.1.4), encoded by KMAKEL_18645.
- 2 H+ + 2 NADPH + Folate → 2 NADP + Tetrahydrofolate in the cytosol. 5,6,7,8-tetrahydrofolate:NADP+ oxidoreductase (EC 1.5.1.3, 1.5.1.4), encoded by KMAKEL_18645.
- 2 H+ + 2 NADH + Folate → 2 NAD + Tetrahydrofolate in the cytosol. 5,6,7,8-Tetrahydrofolate:NAD+ oxidoreductase (EC 1.5.1.3, 1.5.1.4), encoded by KMAKEL_18645.

Genes: KMAKEL_18645, KMAKEL_01625, KMAKEL_14475

Subsystem: tetrahydrofolate biosynthesis